A KEGG organism pathway
Organism: Chlamydia psittaci M56 (Prokaryotes > Bacteria > Chlamydiota > Chlamydia)
Projected from a reference pathway through KEGG orthologs, so not all of it need apply to this organism.

[Reaction sequence 1]
1. Glycerone phosphate <=> D-Glyceraldehyde 3-phosphate. D-Glyceraldehyde 3-phosphate <=> Glycerone phosphate (R01015, EC 5.3.1.1). Catalysed by triosephosphate isomerase (TIM): tpiA (B602_0340).
2. D-Glyceraldehyde 3-phosphate <=> 3-Phospho-D-glyceroyl phosphate. D-Glyceraldehyde 3-phosphate + Orthophosphate + NAD+ <=> 3-Phospho-D-glyceroyl phosphate + NADH + H+ (R01061, EC 1.2.1.12). Catalysed by glyceraldehyde 3-phosphate dehydrogenase (phosphorylating): gap (B602_0129).
3. 3-Phospho-D-glyceroyl phosphate <=> 3-Phospho-D-glycerate. ATP + 3-Phospho-D-glycerate <=> ADP + 3-Phospho-D-glyceroyl phosphate (R01512, EC 2.7.2.3). Catalysed by phosphoglycerate kinase: pgk (B602_0073).
4. 3-Phospho-D-glycerate <=> 2-Phospho-D-glycerate. 2-Phospho-D-glycerate <=> 3-Phospho-D-glycerate (R01518, EC 5.4.2.11). Catalysed by 2,3-bisphosphoglycerate-dependent phosphoglycerate mutase: gpm1 (B602_0971).
5. 2-Phospho-D-glycerate <=> Phosphoenolpyruvate. 2-Phospho-D-glycerate <=> Phosphoenolpyruvate + H2O (R00658, EC 4.2.1.11). Catalysed by enolase 1/2/3: eno (B602_1036).
6. Phosphoenolpyruvate => Pyruvate. ATP + Pyruvate <=> ADP + Phosphoenolpyruvate (R00200, EC 2.7.1.40). Catalysed by pyruvate kinase: pyk (B602_0726).

[Reaction sequence 2]
1. Pyruvate + Thiamin diphosphate => 2-(alpha-Hydroxyethyl)thiamine diphosphate. Pyruvate + Thiamin diphosphate <=> 2-(alpha-Hydroxyethyl)thiamine diphosphate + CO2 (R00014, EC 1.2.4.1). Catalysed by pyruvate dehydrogenase E1 component subunit alpha: pdhA (B602_0521); pyruvate dehydrogenase E1 component subunit beta: pdhB (B602_0520).
2. 2-(alpha-Hydroxyethyl)thiamine diphosphate + Enzyme N6-(lipoyl)lysine <=> [Dihydrolipoyllysine-residue acetyltransferase] S-acetyldihydrolipoyllysine + Thiamin diphosphate (R03270, EC 1.2.4.1). Catalysed by pyruvate dehydrogenase E1 component subunit alpha: pdhA; pyruvate dehydrogenase E1 component subunit beta: pdhB.
3. [Dihydrolipoyllysine-residue acetyltransferase] S-acetyldihydrolipoyllysine <=> Acetyl-CoA + Enzyme N6-(dihydrolipoyl)lysine. Acetyl-CoA + Enzyme N6-(dihydrolipoyl)lysine <=> CoA + [Dihydrolipoyllysine-residue acetyltransferase] S-acetyldihydrolipoyllysine (R02569, EC 2.3.1.12). Catalysed by pyruvate dehydrogenase E2 component (dihydrolipoyllysine-residue acetyltransferase): B602_0519.
Alternative to steps 1-3: Pyruvate => Acetyl-CoA. Pyruvate + CoA + NAD+ <=> Acetyl-CoA + CO2 + NADH + H+ (R00209, EC 1.2.1.104). Catalysed by pyruvate dehydrogenase E1 component subunit alpha: pdhA; pyruvate dehydrogenase E1 component subunit beta: pdhB; dihydrolipoyl dehydrogenase: lpdA (B602_1004); pyruvate dehydrogenase E2 component (dihydrolipoyllysine-residue acetyltransferase): B602_0519.
4. Enzyme N6-(dihydrolipoyl)lysine <=> Enzyme N6-(lipoyl)lysine. Enzyme N6-(dihydrolipoyl)lysine + NAD+ <=> Enzyme N6-(lipoyl)lysine + NADH + H+ (R07618, EC 1.8.1.4). Catalysed by dihydrolipoyl dehydrogenase: lpdA.

[Reaction sequence 3 (genes listed for only part of it)]
1. alpha-D-Glucose => alpha-D-Glucose 6-phosphate. Reaction R01786 or R02189 or R09085. No gene is listed for this step.
2. alpha-D-Glucose 6-phosphate <=> D-Fructose 6-phosphate (R13199, EC 5.3.1.9). Catalysed by glucose-6-phosphate isomerase: B602_0788.
3. D-Fructose 6-phosphate => D-Fructose 1,6-bisphosphate. ATP + D-Fructose 6-phosphate <=> ADP + D-Fructose 1,6-bisphosphate (R00756, EC 2.7.1.11). Catalysed by 6-phosphofructokinase 1: B602_0654.
4. D-Fructose 1,6-bisphosphate <=> Glycerone phosphate + D-Glyceraldehyde 3-phosphate (R01068, EC 4.1.2.13). Catalysed by fructose-bisphosphate aldolase, class I: B602_0543.
5. Glycerone phosphate <=> D-Glyceraldehyde 3-phosphate. Reaction R01015 (tpiA), as in step 1 of reaction sequence 1.
6. D-Glyceraldehyde 3-phosphate <=> 3-Phospho-D-glyceroyl phosphate. Reaction R01061 (gap), as in step 2 of reaction sequence 1.
7. 3-Phospho-D-glyceroyl phosphate <=> 3-Phospho-D-glycerate. Reaction R01512 (pgk), as in step 3 of reaction sequence 1.
8. 3-Phospho-D-glycerate <=> 2-Phospho-D-glycerate. Reaction R01518 (gpm1), as in step 4 of reaction sequence 1.
9. 2-Phospho-D-glycerate <=> Phosphoenolpyruvate. Reaction R00658 (eno), as in step 5 of reaction sequence 1.
10. Phosphoenolpyruvate => Pyruvate. Reaction R00200 (pyk), as in step 6 of reaction sequence 1.

[Reaction sequence 4 (genes listed for only part of it)]
1. Oxaloacetate => Phosphoenolpyruvate. GTP + Oxaloacetate <=> GDP + Phosphoenolpyruvate + CO2 (R00431, EC 4.1.1.32). Catalysed by phosphoenolpyruvate carboxykinase (GTP): B602_0985. Alternatively: ITP + Oxaloacetate <=> IDP + Phosphoenolpyruvate + CO2 (R00726, EC 4.1.1.32). Catalysed by phosphoenolpyruvate carboxykinase (GTP): B602_0985.
2. Phosphoenolpyruvate <=> 2-Phospho-D-glycerate. Reaction R00658 (eno), as in step 5 of reaction sequence 1.
3. 2-Phospho-D-glycerate <=> 3-Phospho-D-glycerate. Reaction R01518 (gpm1), as in step 4 of reaction sequence 1.
4. 3-Phospho-D-glycerate <=> 3-Phospho-D-glyceroyl phosphate. Reaction R01512 (pgk), as in step 3 of reaction sequence 1.
5. 3-Phospho-D-glyceroyl phosphate <=> D-Glyceraldehyde 3-phosphate. Reaction R01061 (gap), as in step 2 of reaction sequence 1.
6. D-Glyceraldehyde 3-phosphate <=> Glycerone phosphate. Reaction R01015 (tpiA), as in step 1 of reaction sequence 1.
7. Glycerone phosphate + D-Glyceraldehyde 3-phosphate <=> D-Fructose 1,6-bisphosphate. Reaction R01068 (B602_0543), as in step 4 of reaction sequence 3.
8. D-Fructose 1,6-bisphosphate => D-Fructose 6-phosphate. Reaction R00762. No gene is listed for this step.

[Further reactions]
alpha-D-Glucose 6-phosphate <=> beta-D-Glucose 6-phosphate (R02739, EC 5.3.1.9). Catalysed by glucose-6-phosphate isomerase: B602_0788.
alpha-D-Glucose 6-phosphate <=> beta-D-Fructose 6-phosphate (R02740, EC 5.3.1.9). Catalysed by glucose-6-phosphate isomerase: B602_0788.
D-Fructose 6-phosphate <=> D-Fructose 1,6-bisphosphate. Diphosphate + D-Fructose 6-phosphate <=> Orthophosphate + D-Fructose 1,6-bisphosphate (R00764, EC 2.7.1.90). Catalysed by diphosphate-dependent phosphofructokinase: B602_0656.

This pathway is Glycolysis / Gluconeogenesis - Chlamydia psittaci M56.
KEGG pathway cpsm00010
Class: Metabolism > Carbohydrate metabolism

[Modules complete in this genome]
Glycolysis, core module involving three-carbon compounds (M00002)
Pyruvate oxidation, pyruvate => acetyl-CoA (M00307)
